One subsystem of AGORA2 Escherichia coli O32 H37 str P4, a genome-scale metabolic model of Escherichia coli O32 H37 str P4, version 2.01: 3 reactions.

- Cholate + Nicotinamide adenine dinucleotide <-> 3alpha,12alpha-Dihydroxy-7-oxo-5beta-cholanate + proton + Nicotinamide adenine dinucleotide - reduced in the cytosol. 7-alpha-hydroxysteroid dehydrogenase, no gene assigned.
- Cholate [periplasm] + Nicotinamide adenine dinucleotide [cytosol] <-> 3alpha,12alpha-Dihydroxy-7-oxo-5beta-cholanate [periplasm] + proton [cytosol] + Nicotinamide adenine dinucleotide - reduced [cytosol]. 7-alpha hydroxysteroid dehydrogenase, NAD+ dependent, cholate specific, periplasmatic, no gene assigned.
- chenodeoxycholate [periplasm] + Nicotinamide adenine dinucleotide [cytosol] <-> 7-Dehydrochenodeoxycholate [periplasm] + proton [cytosol] + Nicotinamide adenine dinucleotide - reduced [cytosol]. 7-alpha hydroxysteroid dehydrogenase, NAD+ dependent, chenodeoxycholate specific, periplasmatic, no gene assigned.

Subsystem: Bile acid metabolism